One subsystem of SRR9274745.asm1 (Gibbons-Lab/2021_microbiome_course_data), a genome-scale metabolic model of an organism or community that the file does not name: 8 reactions and 3 genes.
The model file names no subsystems; reactions are grouped by the subsystem or pathway that their identifiers have in BiGG, VMH, KEGG or MetaCyc, so a group may be only a fragment of its pathway.

1. HMEDS
   2-C-methyl-D-erythritol 2,4-cyclodiphosphate + 2 Reduced ferredoxin → 2 Oxidized ferredoxin + H2O + Hmbpp c  (cytosol)
   Genes: k141_7_32

2. HMEDR
   2 H+ + Hmbpp c + NADH → H2O + Isopentenyl diphosphate + NAD+  (cytosol)
   Genes: k141_41_54

3. DCPDPS
   Farnesyl diphosphate + 7 Isopentenyl diphosphate → (E,E,E,E,E,E,E,Z,Z) Decaprenyl diphosphate + 7 Diphosphate  (cytosol)
   MetaNetX MNXR97190

4. UDPDPS2
   (E,E,E,E,E,E,E,Z,Z) Decaprenyl diphosphate + Isopentenyl diphosphate + H+ → Diphosphate + Undecaprenyl diphosphate  (cytosol)
   Genes: k141_7_29
   MetaNetX MNXR105053

5. Decaprenyl synthase, EC 2.5.1.91
   Farnesyl diphosphate + 7 Isopentenyl diphosphate → All trans Decaprenyl diphosphate + 7 Diphosphate  (cytosol)
   Genes: k141_7_29
   Rhea 27802, 27803; KEGG R09249; MetaNetX MNXR97778

6. Undecaprenyl-diphosphate synthase
   All trans Decaprenyl diphosphate + Isopentenyl diphosphate + H+ → Diphosphate + Undecaprenyl diphosphate  (cytosol)
   Genes: k141_7_29
   MetaNetX MNXR105052

7. IPDPUDCT
   Geranylgeranyl diphosphate + 7 Isopentenyl diphosphate + H+ → 7 Diphosphate + Undecaprenyl diphosphate  (cytosol)
   Genes: k141_7_29

8. 2C-methyl-D-erythritol 2,4 cyclodiphosphate dehydratase
   2-C-methyl-D-erythritol 2,4-cyclodiphosphate + H+ → 1-hydroxy-2-methyl-2-(E)-butenyl 4-diphosphate + H2O  (cytosol)
   Genes: k141_7_32
   MetaNetX MNXR101447

Subsystem: Polyprenyl Metabolism